EMBL GEMs Lactobacillus hilgardii DSM 20176 ATCC 8290: Glycerophospholipid metabolism
Organism: Lactobacillus hilgardii DSM 20176 ATCC 8290
84 reactions and 11 genes.
The model file names no subsystems; reactions are grouped by the subsystem or pathway that their identifiers have in BiGG, VMH, KEGG or MetaCyc, so a group may be only a fragment of its pathway.

reaction | equation | compartment | EC | gene rule | PMID
Acyl-(acyl carrier protein):phosphate acyltransferase (C12:0) | Dodecanoyl-ACP (n-C12:0ACP) + H+ + Phosphate => Acyl carrier protein + Dodecanoly-phosphate (n-C12:0) | cytosol | - | WP_004561583.1 | -
Acyl-phosphate:glycerol-3-phosphate acyltransferase (C12:0) | Dodecanoly-phosphate (n-C12:0) + Glycerol 3-phosphate => 1-dodecanoyl-sn-glycerol 3-phosphate + H+ + Phosphate | cytosol | - | WP_003560592.1 | -
1-tetradecanoyl-sn-glycerol 3-phosphate O-acyltransferase (n-C12:0) | 1-dodecanoyl-sn-glycerol 3-phosphate + Dodecanoyl-ACP (n-C12:0ACP) => Acyl carrier protein + 1,2-didodecanoyl-sn-glycerol 3-phosphate | cytosol | 2.3.1.51 | - | -
CDP-diacylglycerol synthetase (n-C12:0) | CTP + H+ + 1,2-didodecanoyl-sn-glycerol 3-phosphate => CDP-1,2-didodecanoylglycerol + Diphosphate | cytosol | 2.7.7.41 | WP_003560002.1 | -
Phosphatidylglycerol synthase (n-C12:0) | CDP-1,2-didodecanoylglycerol + Glycerol 3-phosphate => CMP + H+ + Phosphatidylglycerophosphate (didodecanoyl, n-C12:0) | cytosol | 2.7.8.5 | - | -
Phosphatidylglycerol phosphate phosphatase (n-C14:0) | H2O + Phosphatidylglycerophosphate (didodecanoyl, n-C12:0) => Phosphatidylglycerol (didodecanoyl, n-C12:0) + Phosphate | cytosol | 3.1.3.27 | - | -
Phosphatidylserine syntase (n-C12:0) | CDP-1,2-didodecanoylglycerol + L-Serine => CMP + H+ + Phosphatidylserine (didodecanoyl, n-C12:0) | cytosol | 2.7.8.8 | - | -
Phosphatidylserine decarboxylase (n-C12:0) | H+ + Phosphatidylserine (didodecanoyl, n-C12:0) => CO2 + Phosphatidylethanolamine (didodecanoyl, n-C12:0) | cytosol | 4.1.1.65 | - | -
Phosphatidate phosphatase (n-C12:0) | H2O + 1,2-didodecanoyl-sn-glycerol 3-phosphate => 1,2-Diacyl-sn-glycerol (didodecanoyl, n-C12:0) + Phosphate | cytosol | - | - | -
Diacylglycerol kinase (n-C12:0) | 1,2-Diacyl-sn-glycerol (didodecanoyl, n-C12:0) + ATP => ADP + H+ + 1,2-didodecanoyl-sn-glycerol 3-phosphate | cytosol | - | WP_003559587.1 | -
Acyl-(acyl carrier protein):phosphate acyltransferase (C14:0) | H+ + Myristoyl-ACP (n-C14:0ACP) + Phosphate => Acyl carrier protein + Tetradecanoyl-phosphate (n-C14:0) | cytosol | - | WP_004561583.1 | -
Acyl-phosphate:glycerol-3-phosphate acyltransferase (C14:0) | Glycerol 3-phosphate + Tetradecanoyl-phosphate (n-C14:0) => 1-tetradecanoyl-sn-glycerol 3-phosphate + H+ + Phosphate | cytosol | - | WP_003560592.1 | -
1-tetradecanoyl-sn-glycerol 3-phosphate O-acyltransferase (n-C14:0) | 1-tetradecanoyl-sn-glycerol 3-phosphate + Myristoyl-ACP (n-C14:0ACP) => Acyl carrier protein + 1,2-ditetradecanoyl-sn-glycerol 3-phosphate | cytosol | 2.3.1.51 | - | -
CDP-diacylglycerol synthetase (n-C14:0) | CTP + H+ + 1,2-ditetradecanoyl-sn-glycerol 3-phosphate => CDP-1,2-ditetradecanoylglycerol + Diphosphate | cytosol | 2.7.7.41 | WP_003560002.1 | -
Phosphatidylserine syntase (n-C14:0) | CDP-1,2-ditetradecanoylglycerol + L-Serine => CMP + H+ + Phosphatidylserine (ditetradecanoyl, n-C14:0) | cytosol | - | - | -
Phosphatidylserine decarboxylase (n-C14:0) | H+ + Phosphatidylserine (ditetradecanoyl, n-C14:0) => CO2 + Phosphatidylethanolamine (ditetradecanoyl, n-C14:0) | cytosol | - | - | -
Phosphatidate phosphatase (n-C14:0) | H2O + 1,2-ditetradecanoyl-sn-glycerol 3-phosphate => 1,2-Diacyl-sn-glycerol (ditetradecanoyl, n-C14:0) + Phosphate | cytosol | - | - | -
Diacylglycerol kinase (n-C14:0) | 1,2-Diacyl-sn-glycerol (ditetradecanoyl, n-C14:0) + ATP => ADP + H+ + 1,2-ditetradecanoyl-sn-glycerol 3-phosphate | cytosol | - | WP_003559587.1 | -
Acyl-(acyl carrier protein):phosphate acyltransferase (C14:1) | H+ + Phosphate + Cis-tetradec-7-enoyl-[acyl-carrier protein] (n-C14:1) => Acyl carrier protein + Tetradecanoyl-phosphate (n-C14:1) | cytosol | - | WP_004561583.1 | -
Acylphosphatase (C14:1) | H2O + Tetradecanoyl-phosphate (n-C14:1) => 2 H+ + Phosphate + Tetradecenoate (n-C14:1) | cytosol | - | - | -
Acyl-(acyl carrier protein):phosphate acyltransferase (C16:0) | H+ + Palmitoyl-ACP (n-C16:0ACP) + Phosphate => Acyl carrier protein + Hexadecanoyl-phosphate (n-C16:0) | cytosol | - | WP_004561583.1 | -
Acyl-phosphate:glycerol-3-phosphate acyltransferase (C16:0) | Glycerol 3-phosphate + Hexadecanoyl-phosphate (n-C16:0) => 1-hexadecanoyl-sn-glycerol 3-phosphate + H+ + Phosphate | cytosol | - | WP_003560592.1 | -
1-hexadecanoyl-sn-glycerol 3-phosphate O-acyltransferase (n-C16:0) | 1-hexadecanoyl-sn-glycerol 3-phosphate + Palmitoyl-ACP (n-C16:0ACP) => Acyl carrier protein + 1,2-dihexadecanoyl-sn-glycerol 3-phosphate | cytosol | 2.3.1.51 | - | -
CDP-diacylglycerol synthetase (n-C16:0) | CTP + H+ + 1,2-dihexadecanoyl-sn-glycerol 3-phosphate => CDP-1,2-dihexadecanoylglycerol + Diphosphate | cytosol | 2.7.7.41 | WP_003560002.1 | -
Phosphatidylserine syntase (n-C16:0) | CDP-1,2-dihexadecanoylglycerol + L-Serine => CMP + H+ + Phosphatidylserine (dihexadecanoyl, n-C16:0) | cytosol | 2.7.8.8 | - | -
Phosphatidylserine decarboxylase (n-C16:0) | H+ + Phosphatidylserine (dihexadecanoyl, n-C16:0) => CO2 + Phosphatidylethanolamine (dihexadecanoyl, n-C16:0) | cytosol | 4.1.1.65 | - | -
Acyl-(acyl carrier protein):phosphate acyltransferase (C16:1) | H+ + Cis-hexadec-9-enoyl-[acyl-carrier protein] (n-C16:1) + Phosphate => Acyl carrier protein + Hexadecanoyl-phosphate (n-C16:1) | cytosol | - | WP_004561583.1 | -
Acyl-phosphate:glycerol-3-phosphate acyltransferase (C16:1) | Glycerol 3-phosphate + Hexadecanoyl-phosphate (n-C16:1) => 1-hexadec-9-enoyl-sn-glycerol 3-phosphate + H+ + Phosphate | cytosol | - | WP_003560592.1 | -
1-hexadec-7-enoyl-sn-glycerol 3-phosphate O-acyltransferase (n-C16:1) | 1-hexadec-9-enoyl-sn-glycerol 3-phosphate + Cis-hexadec-9-enoyl-[acyl-carrier protein] (n-C16:1) => Acyl carrier protein + 1,2-dihexadec-9-enoyl-sn-glycerol 3-phosphate | cytosol | 2.3.1.51 | - | -
CDP-diacylglycerol synthetase (n-C16:1) | CTP + H+ + 1,2-dihexadec-9-enoyl-sn-glycerol 3-phosphate => CDP-1,2-dihexadec-9-enoylglycerol + Diphosphate | cytosol | 2.7.7.41 | WP_003560002.1 | -
CDP-Diacylglycerol pyrophostatase (n-C16:1) | CDP-1,2-dihexadec-9-enoylglycerol + H2O => CMP + 2 H+ + 1,2-dihexadec-9-enoyl-sn-glycerol 3-phosphate | cytosol | 3.6.1.26 | - | -
Phosphatidate phosphatase (n-C16:1) | H2O + 1,2-dihexadec-9-enoyl-sn-glycerol 3-phosphate => 1,2-Diacyl-sn-glycerol (dihexadec-9-enoyl, n-C16:1) + Phosphate | cytosol | - | - | -
Diacylglycerol kinase (n-C16:1) | 1,2-Diacyl-sn-glycerol (dihexadec-9-enoyl, n-C16:1) + ATP => ADP + H+ + 1,2-dihexadec-9-enoyl-sn-glycerol 3-phosphate | cytosol | - | WP_003559587.1 | -
Phosphatidylserine syntase (n-C16:1) | CDP-1,2-dihexadec-9-enoylglycerol + L-Serine => CMP + H+ + Phosphatidylserine (dihexadec-9-enoyl, n-C16:1) | cytosol | 2.7.8.8 | - | -
Phosphatidylserine decarboxylase (n-C16:1) | H+ + Phosphatidylserine (dihexadec-9-enoyl, n-C16:1) => CO2 + Phosphatidylethanolamine (dihexadec-9enoyl, n-C16:1) | cytosol | 4.1.1.65 | - | -
Acyl-(acyl carrier protein):phosphate acyltransferase (C18:0) | H+ + Octadecanoyl-ACP (n-C18:0ACP) + Phosphate => Acyl carrier protein + Octadecanoyl-phosphate (n-C18:0) | cytosol | - | WP_004561583.1 | -
Acyl-phosphate:glycerol-3-phosphate acyltransferase (C18:0) | Glycerol 3-phosphate + Octadecanoyl-phosphate (n-C18:0) => 1-octadecanoyl-sn-glycerol 3-phosphate + H+ + Phosphate | cytosol | - | WP_003560592.1 | -
1-octadecanoyl-sn-glycerol 3-phosphate O-acyltransferase (n-C18:0) | 1-octadecanoyl-sn-glycerol 3-phosphate + Octadecanoyl-ACP (n-C18:0ACP) => Acyl carrier protein + 1,2-dioctadecanoyl-sn-glycerol 3-phosphate | cytosol | 2.3.1.51 | - | -
CDP-diacylglycerol synthetase (n-C18:0) | CTP + H+ + 1,2-dioctadecanoyl-sn-glycerol 3-phosphate => CDP-1,2-dioctadecanoylglycerol + Diphosphate | cytosol | 2.7.7.41 | WP_003560002.1 | -
Phosphatidylserine syntase (n-C18:0) | CDP-1,2-dioctadecanoylglycerol + L-Serine => CMP + H+ + Phosphatidylserine (dioctadecanoyl, n-C18:0) | cytosol | 2.7.8.8 | - | -
Phosphatidylserine decarboxylase (n-C18:0) | H+ + Phosphatidylserine (dioctadecanoyl, n-C18:0) => CO2 + Phosphatidylethanolamine (dioctadecanoyl, n-C18:0) | cytosol | 4.1.1.65 | - | -
Acyl-(acyl carrier protein):phosphate acyltransferase (C18:1) | H+ + Cis-octadec-11-enoyl-[acyl-carrier protein] (n-C18:1) + Phosphate => Acyl carrier protein + Octadecanoyl-phosphate (n-C18:1) | cytosol | - | WP_004561583.1 | -
Acyl-phosphate:glycerol-3-phosphate acyltransferase (C18:1) | Glycerol 3-phosphate + Octadecanoyl-phosphate (n-C18:1) => 1-octadec-11-enoyl-sn-glycerol 3-phosphate + H+ + Phosphate | cytosol | - | WP_003560592.1 | -
1-octadec-7-enoyl-sn-glycerol 3-phosphate O-acyltransferase (n-C18:1) | 1-octadec-11-enoyl-sn-glycerol 3-phosphate + Cis-octadec-11-enoyl-[acyl-carrier protein] (n-C18:1) => Acyl carrier protein + 1,2-dioctadec-11-enoyl-sn-glycerol 3-phosphate | cytosol | 2.3.1.51 | - | -
CDP-diacylglycerol synthetase (n-C18:1) | CTP + H+ + 1,2-dioctadec-11-enoyl-sn-glycerol 3-phosphate => CDP-1,2-dioctadec-11-enoylglycerol + Diphosphate | cytosol | 2.7.7.41 | WP_003560002.1 | -
CDP-Diacylglycerol pyrophostatase (n-C18:1) | CDP-1,2-dioctadec-11-enoylglycerol + H2O => CMP + 2 H+ + 1,2-dioctadec-11-enoyl-sn-glycerol 3-phosphate | cytosol | 3.6.1.26 | - | -
Phosphatidate phosphatase (n-C18:1) | H2O + 1,2-dioctadec-11-enoyl-sn-glycerol 3-phosphate => 1,2-Diacyl-sn-glycerol (dioctadec-11-enoyl, n-C18:1) + Phosphate | cytosol | - | - | -
Diacylglycerol kinase (n-C18:1) | 1,2-Diacyl-sn-glycerol (dioctadec-11-enoyl, n-C18:1) + ATP => ADP + H+ + 1,2-dioctadec-11-enoyl-sn-glycerol 3-phosphate | cytosol | - | WP_003559587.1 | -
Phosphatidylserine syntase (n-C18:1) | CDP-1,2-dioctadec-11-enoylglycerol + L-Serine => CMP + H+ + Phosphatidylserine (dioctadec-11-enoyl, n-C18:1) | cytosol | 2.7.8.8 | - | -
Phosphatidylserine decarboxylase (n-C18:1) | H+ + Phosphatidylserine (dioctadec-11-enoyl, n-C18:1) => CO2 + Phosphatidylethanolamine (dioctadec-11-enoyl, n-C18:1) | cytosol | 4.1.1.65 | - | -
Aldose reductase (acetol) | Acetol + H+ + NADH => (R)-Propane-1,2-diol + NAD+ | cytosol | - | WP_003633597.1 | -
Lysophospholipase L2 (2-acylglycerophosphotidate, n-C14:0) | 2-tetradecanoyl-sn-glycerol 3-phosphate + H2O => Glycerol 3-phosphate + 2 H+ + Tetradecanoate (n-C14:0) | cytosol | 3.1.1.5 | WP_004561460.1 | -
Glycerol-3-phosphate acyltransferase (C12:0) | Dodecanoyl-ACP (n-C12:0ACP) + Glycerol 3-phosphate => 1-dodecanoyl-sn-glycerol 3-phosphate + Acyl carrier protein | cytosol | 2.3.1.15 | WP_004561583.1 | -
Glycerol-3-phosphate acyltransferase (C14:0) | Glycerol 3-phosphate + Myristoyl-ACP (n-C14:0ACP) => 1-tetradecanoyl-sn-glycerol 3-phosphate + Acyl carrier protein | cytosol | 2.3.1.15 | WP_004561583.1 | -
Glycerol-3-phosphate acyltransferase (C16:0) | Glycerol 3-phosphate + Palmitoyl-ACP (n-C16:0ACP) => 1-hexadecanoyl-sn-glycerol 3-phosphate + Acyl carrier protein | cytosol | 2.3.1.15 | WP_003560592.1 or WP_004561583.1 | -
Glycerol-3-phosphate acyltransferase (C16:1) | Glycerol 3-phosphate + Cis-hexadec-9-enoyl-[acyl-carrier protein] (n-C16:1) => 1-hexadec-9-enoyl-sn-glycerol 3-phosphate + Acyl carrier protein | cytosol | 2.3.1.15 | WP_003560592.1 or WP_004561583.1 | -
Glycerol-3-phosphate acyltransferase (C18:0) | Glycerol 3-phosphate + Octadecanoyl-ACP (n-C18:0ACP) => 1-octadecanoyl-sn-glycerol 3-phosphate + Acyl carrier protein | cytosol | 2.3.1.15 | WP_003560592.1 or WP_004561583.1 | -
Glycerol-3-phosphate acyltransferase (C18:1) | Glycerol 3-phosphate + Cis-octadec-11-enoyl-[acyl-carrier protein] (n-C18:1) => 1-octadec-11-enoyl-sn-glycerol 3-phosphate + Acyl carrier protein | cytosol | 2.3.1.15 | WP_003560592.1 or WP_004561583.1 | -
Glycerol-3-phosphate dehydrogenase (NAD) | Glycerol 3-phosphate + NAD+ <=> Dihydroxyacetone phosphate + H+ + NADH | cytosol | 1.1.1.94 | WP_035462846.1 | -
Lysophospholipase L2 (2-acylglycerophosphotidate, n-C16:0) | 2-hexadecanoyl-sn-glycerol 3-phosphate + H2O => Glycerol 3-phosphate + 2 H+ + Hexadecanoate (n-C16:0) | cytosol | 3.1.1.5 | WP_004561460.1 | -
Lysophospholipase L2 (2-acylglycerophosphotidate, n-C16:1) | 2-hexadec-9-enoyl-sn-glycerol 3-phosphate + H2O => Glycerol 3-phosphate + 2 H+ + Hexadecenoate (n-C16:1) | cytosol | - | WP_004561460.1 | -
Lysophospholipase L2 (2-acylglycerophosphotidate, n-C18:0) | 2-octadecanoyl-sn-glycerol 3-phosphate + H2O => Glycerol 3-phosphate + 2 H+ + Octadecanoate (n-C18:0) | cytosol | 3.1.1.5 | WP_004561460.1 | -
Lysophospholipase L2 (2-acylglycerophosphotidate, n-C18:1) | 2-octadec-11-enoyl-sn-glycerol 3-phosphate + H2O => Glycerol 3-phosphate + 2 H+ + Octadecenoate (n-C18:1) | cytosol | - | WP_004561460.1 | -
Lysophospholipase L2 (2-acylglycerophosphoethanolamine, n-C12:0) | 2-Acyl-sn-glycero-3-phosphoethanolamine (n-C12:0) + H2O => Dodecanoate (n-C12:0) + Sn-Glycero-3-phosphoethanolamine + H+ | cytosol | - | WP_004561460.1 | -
Glycerophosphodiester phosphodiesterase (Glycerophosphoethanolamine) | Sn-Glycero-3-phosphoethanolamine + H2O => Ethanolamine + Glycerol 3-phosphate + H+ | cytosol | 3.1.4.46 | WP_003556711.1 or WP_003556719.1 or WP_003635243.1 or WP_004561604.1 | -
Lysophospholipase L2 (2-acylglycerophosphoethanolamine, n-C14:0) | 2-Acyl-sn-glycero-3-phosphoethanolamine (n-C14:0) + H2O => Sn-Glycero-3-phosphoethanolamine + H+ + Tetradecanoate (n-C14:0) | cytosol | - | WP_004561460.1 | -
Lysophospholipase L2 (2-acylglycerophosphoethanolamine, n-C16:0) | 2-Acyl-sn-glycero-3-phosphoethanolamine (n-C16:0) + H2O => Sn-Glycero-3-phosphoethanolamine + H+ + Hexadecanoate (n-C16:0) | cytosol | 3.1.1.5 | WP_004561460.1 | -
Lysophospholipase L2 (2-acylglycerophosphoethanolamine, n-C16:1) | 2-Acyl-sn-glycero-3-phosphoethanolamine (n-C16:1) + H2O => Sn-Glycero-3-phosphoethanolamine + H+ + Hexadecenoate (n-C16:1) | cytosol | - | WP_004561460.1 | -
Lysophospholipase L2 (2-acylglycerophosphoethanolamine, n-C18:0) | 2-Acyl-sn-glycero-3-phosphoethanolamine (n-C18:0) + H2O => Sn-Glycero-3-phosphoethanolamine + H+ + Octadecanoate (n-C18:0) | cytosol | 3.1.1.5 | WP_004561460.1 | -
Lysophospholipase L2 (2-acylglycerophosphoethanolamine, n-C18:1) | 2-Acyl-sn-glycero-3-phosphoethanolamine (n-C18:1) + H2O => Sn-Glycero-3-phosphoethanolamine + H+ + Octadecenoate (n-C18:1) | cytosol | - | WP_004561460.1 | -
Lysophospholipase L2 (2-acylglycerophosphoglycerol, n-C12:0) | 2-Acyl-sn-glycero-3-phosphoglycerol (n-C12:0) + H2O => Dodecanoate (n-C12:0) + Glycerophosphoglycerol + H+ | cytosol | - | WP_004561460.1 | -
Glycerophosphodiester phosphodiesterase (Glycerophosphoglycerol) | Glycerophosphoglycerol + H2O => Glycerol + Glycerol 3-phosphate + H+ | cytosol | 3.1.4.46 | WP_003556711.1 or WP_003556719.1 or WP_003635243.1 or WP_004561604.1 | -
Phospholipase A1 (phosphatidate, n-C14:0) (periplasm) | H2O + 1,2-ditetradecanoyl-sn-glycerol 3-phosphate => 2-tetradecanoyl-sn-glycerol 3-phosphate + Tetradecanoate (n-C14:0) | periplasm | 3.1.1.32 | - | -
Phospholipase A1 (phosphatidate, n-C16:0) (periplasm) | H2O + 1,2-dihexadecanoyl-sn-glycerol 3-phosphate => 2-hexadecanoyl-sn-glycerol 3-phosphate + Hexadecanoate (n-C16:0) | periplasm | 3.1.1.32 | - | -
Phospholipase A1 (phosphatidate, n-C16:1) (periplasm) | H2O + 1,2-dihexadec-9-enoyl-sn-glycerol 3-phosphate => 2-hexadec-9-enoyl-sn-glycerol 3-phosphate + Hexadecenoate (n-C16:1) | periplasm | - | - | -
Phospholipase A1 (phosphatidate, n-C18:0) (periplasm) | H2O + 1,2-dioctadecanoyl-sn-glycerol 3-phosphate => 2-octadecanoyl-sn-glycerol 3-phosphate + Octadecanoate (n-C18:0) | periplasm | 3.1.1.32 | - | -
Phospholipase A1 (phosphatidate, n-C18:1) (periplasm) | H2O + 1,2-dioctadec-11-enoyl-sn-glycerol 3-phosphate => 2-octadec-11-enoyl-sn-glycerol 3-phosphate + Octadecenoate (n-C18:1) | periplasm | - | - | -
Phospholipase A1 (phosphatidylethanolamine, n-C12:0) (periplasm) | H2O + Phosphatidylethanolamine (didodecanoyl, n-C12:0) => 2-Acyl-sn-glycero-3-phosphoethanolamine (n-C12:0) + Dodecanoate (n-C12:0) + H+ | periplasm | - | - | -
Phospholipase A1 (phosphatidylethanolamine, n-C14:0) (periplasm) | H2O + Phosphatidylethanolamine (ditetradecanoyl, n-C14:0) => 2-Acyl-sn-glycero-3-phosphoethanolamine (n-C14:0) + H+ + Tetradecanoate (n-C14:0) | periplasm | - | - | -
Phospholipase A1 (phosphatidylethanolamine, n-C16:0) (periplasm) | H2O + Phosphatidylethanolamine (dihexadecanoyl, n-C16:0) => 2-Acyl-sn-glycero-3-phosphoethanolamine (n-C16:0) + H+ + Hexadecanoate (n-C16:0) | periplasm | 3.1.1.32 | - | -
Phospholipase A1 (phosphatidylethanolamine, n-C16:1) (periplasm) | H2O + Phosphatidylethanolamine (dihexadec-9enoyl, n-C16:1) => 2-Acyl-sn-glycero-3-phosphoethanolamine (n-C16:1) + H+ + Hexadecenoate (n-C16:1) | periplasm | - | - | -
Phospholipase A1 (phosphatidylethanolamine, n-C18:0) (periplasm) | H2O + Phosphatidylethanolamine (dioctadecanoyl, n-C18:0) => 2-Acyl-sn-glycero-3-phosphoethanolamine (n-C18:0) + H+ + Octadecanoate (n-C18:0) | periplasm | 3.1.1.32 | - | -
Phospholipase A1 (phosphatidylethanolamine, n-C18:1) (periplasm) | H2O + Phosphatidylethanolamine (dioctadec-11-enoyl, n-C18:1) => 2-Acyl-sn-glycero-3-phosphoethanolamine (n-C18:1) + H+ + Octadecenoate (n-C18:1) | periplasm | - | - | -
Phospholipase A1 (phosphatidylglycerol, n-C12:0) (periplasm) | H2O + Phosphatidylglycerol (didodecanoyl, n-C12:0) => 2-Acyl-sn-glycero-3-phosphoglycerol (n-C12:0) + Dodecanoate (n-C12:0) + H+ | periplasm | - | - | -

Genes: WP_004561583.1, WP_003633597.1, WP_003560592.1, WP_003559587.1, WP_003560002.1, WP_035462846.1, WP_003556711.1, WP_003556719.1, WP_003635243.1, WP_004561604.1, WP_004561460.1